Skeletal Muscle ['T3(81437)'] (ACabbia/tissueModels-distance): Heme Biosynthesis
Organism: an organism or community that the file does not name
5 reactions and 3 genes.
The model file names no subsystems; reactions are grouped by the subsystem or pathway that their identifiers have in BiGG, VMH, KEGG or MetaCyc, so a group may be only a fragment of its pathway.

reaction | equation | compartment | EC | gene rule | PMID
FE3R2e: Fe(III) reduction (ascorbate) | L-ascorbate + 2 iron(3+) => dehydroascorbide(1-) + 2 iron(2+) + 2 proton | extracellular space | - | HGNC:20797 | -
5AOPtm: 5-Aminolevulinate mitochondrial transport | 5-aminolevulinic acid [cytoplasm] <=> 5-aminolevulinic acid [mitochondrion] | several | - | - | -
PPPG9tm: protoporphyrinogen IX mitochondrial transport | protoporphyrinogen(2-) [cytoplasm] <=> protoporphyrinogen(2-) [mitochondrion] | several | - | - | -
PPPGOm: protoporphyrinogen oxidase, mitochondrial | 3 dioxygen + 2 protoporphyrinogen(2-) => 6 water + 2 protoporphyrinate | mitochondrion | 1.3.3.4 | HGNC:9280 | -
FCLTm: Ferrochelatase, mitochondrial | iron(2+) + protoporphyrinate => 2 proton + ferroheme b | mitochondrion | 4.99.1.1 | HGNC:3647 | -